Arginine and Proline Metabolism in Escherichia coli str. K-12 substr. MG1655
Subsystem of model (coltonlloyd/OptAux), a genome-scale metabolic model of Escherichia coli str. K-12 substr. MG1655. It holds 40 reactions and 41 genes.

- H2O + N2-Acetyl-L-ornithine → Acetate + Ornithine in the cytosol. Acetylornithine deacetylase (EC 3.5.1.14, 3.5.1.16), encoded by argE [b3957].
- Carbamoyl phosphate + Ornithine ⇌ L-Citrulline + Phosphate + H+ in the cytosol. Ornithine carbamoyltransferase (EC 2.1.3.3), encoded by argI [b4254] or argF [b0273].
- ATP + L-Aspartate + L-Citrulline → Diphosphate + N(omega)-(L-Arginino)succinate + AMP + H+ in the cytosol. Argininosuccinate synthase (EC 6.3.4.5), encoded by argG [b3172].
- N(omega)-(L-Arginino)succinate ⇌ Fumarate + L-Arginine in the cytosol. Argininosuccinate lyase (EC 4.3.2.1), encoded by argH [b3960].
- L-Arginine + H+ → Agmatine + CO2 in the cytosol. Arginine decarboxylase (EC 4.1.1.19), encoded by adiA [b4117].
- Agmatine + H2O → Putrescine + Urea in the cytosol. Agmatinase (EC 3.5.3.11), encoded by speB [b2937].
- 2-Oxoglutarate + Putrescine → L-Glutamate + 4-Aminobutanal in the cytosol. Putrescine Transaminase (EC 2.6.1.29, 2.6.1.82), encoded by patA [b3073].
- H2O + 4-Aminobutanal + Nicotinamide adenine dinucleotide → 4-Aminobutanoate + 2 H+ + Nicotinamide adenine dinucleotide - reduced in the cytosol. Aminobutyraldehyde dehydrogenase (EC 1.2.1.-, 1.2.1.19, 1.2.1.3), encoded by patD [b1444].
- 2-Oxoglutarate + 4-Aminobutanoate → L-Glutamate + Succinic semialdehyde in the cytosol. 4-aminobutyrate transaminase (EC 2.6.1.19), encoded by gabT [b2662] or puuE [b1302].
- L-Glutamate + Acetyl-CoA → N-Acetyl-L-glutamate + Coenzyme A + H+ in the cytosol. N-acetylglutamate synthase (EC 2.3.1.1), encoded by argA [b2818].
- N-Acetyl-L-glutamate + ATP → N-Acetyl-L-glutamyl 5-phosphate + ADP in the cytosol. Acetylglutamate kinase (EC 2.7.2.8), encoded by argB [b3959].
- Nicotinamide adenine dinucleotide phosphate + N-Acetyl-L-glutamate 5-semialdehyde + Phosphate ⇌ Nicotinamide adenine dinucleotide phosphate - reduced + N-Acetyl-L-glutamyl 5-phosphate + H+ in the cytosol. N-acetyl-g-glutamyl-phosphate reductase (EC 1.2.1.38), encoded by argC [b3958].
- 2-Oxoglutarate + N2-Acetyl-L-ornithine ⇌ L-Glutamate + N-Acetyl-L-glutamate 5-semialdehyde in the cytosol. Acetylornithine transaminase (EC 2.6.1.11), encoded by astC [b1748] or argD [b3359].
- H2O + N-Acetyl-L-glutamate 5-semialdehyde → L-Glutamate 5-semialdehyde + Acetate in the cytosol. N-acetylornithine deacetylase, encoded by argE [b3957].
- L-Glutamate 5-semialdehyde → 1-Pyrroline-5-carboxylate + H2O + H+ in the cytosol. L-glutamate 5-semialdehyde dehydratase (spontaneous), spontaneous (no gene).
- 2 H2O + Nicotinamide adenine dinucleotide + 1-Pyrroline-5-carboxylate → L-Glutamate + H+ + Nicotinamide adenine dinucleotide - reduced in the cytosol. 1-pyrroline-5-carboxylate dehydrogenase (EC 1.2.1.88, 1.5.1.12), encoded by putA [b1014].
- L-Glutamate + ATP → L-Glutamate 5-phosphate + ADP in the cytosol. Glutamate 5-kinase (EC 2.7.2.11), encoded by proB [b0242].
- Nicotinamide adenine dinucleotide phosphate - reduced + H+ + L-Glutamate 5-phosphate → L-Glutamate 5-semialdehyde + Nicotinamide adenine dinucleotide phosphate + Phosphate in the cytosol. Glutamate-5-semialdehyde dehydrogenase (EC 1.2.1.41), encoded by proA [b0243].
- 1-Pyrroline-5-carboxylate + Nicotinamide adenine dinucleotide phosphate - reduced + 2 H+ → L-Proline + Nicotinamide adenine dinucleotide phosphate in the cytosol. Pyrroline-5-carboxylate reductase (EC 1.5.1.2), encoded by proC [b0386].
- L-Proline + Flavin adenine dinucleotide oxidized → 1-Pyrroline-5-carboxylate + Flavin adenine dinucleotide reduced + H+ in the cytosol. Proline dehydrogenase (EC 1.5.-.-, 1.5.99.8), encoded by putA [b1014].
- H+ + Nicotinamide adenine dinucleotide - reduced + Succinic semialdehyde ⇌ Nicotinamide adenine dinucleotide + Gamma-hydroxybutyrate in the cytosol. Gamma-hydroxybutyrate dehydrogenase (NADH) (EC 1.1.1.61), encoded by yihU [b3882].
- H2O + Succinic semialdehyde + Nicotinamide adenine dinucleotide → Succinate + 2 H+ + Nicotinamide adenine dinucleotide - reduced in the cytosol. Succinate-semialdehyde dehydrogenase (NAD) (EC 1.2.1.16, 1.2.1.24), encoded by sad [b1525].
- H2O + Nicotinamide adenine dinucleotide phosphate + Succinic semialdehyde → Nicotinamide adenine dinucleotide phosphate - reduced + Succinate + 2 H+ in the cytosol. Succinate-semialdehyde dehydrogenase (NADP) (EC 1.2.1.16, 1.2.1.79), encoded by gabD [b2661] or sad [b1525].
- Putrescine + S-Adenosylmethioninamine → Spermidine + 5-Methylthioadenosine + H+ in the cytosol. Spermidine synthase (EC 2.5.1.16), encoded by speE [b0121].
- 5-Methylthioadenosine + H2O → Adenine + 5-Methylthio-D-ribose in the cytosol. Methylthioadenosine nucleosidase (EC 3.2.2.16, 3.2.2.9), encoded by mtn [b0159].
- Spermidine + ATP + Reduced glutathione → Glutathionylspermidine + H+ + ADP + Phosphate in the cytosol. Glutathionylspermidine synthetase (EC 6.3.1.8, 6.3.1.9), encoded by gss [b2988].
- Glutathionylspermidine + H2O → Spermidine + Reduced glutathione in the cytosol. Glutathionylspermidine amidase (EC 3.5.1.-, 3.5.1.78), encoded by gss [b2988].
- Spermidine + Acetyl-CoA → Coenzyme A + H+ + N1-Acetylspermidine in the cytosol. Spermidine acetyltransferase (EC 2.3.1.57), encoded by speG [b1584].
- Spermidine + Acetyl-CoA → N8-Acetylspermidine + Coenzyme A + H+ in the cytosol. Spermidine acetyltransferase (N8) (EC 2.3.1.57, 2.6.1.29), encoded by speG [b1584].
- L-Arginine + Succinyl-CoA → Coenzyme A + H+ + N2-Succinyl-L-arginine in the cytosol. Arginine succinyltransferase (EC 2.3.1.109), encoded by astA [b1747].
- 2 H2O + N2-Succinyl-L-arginine + 2 H+ → N2-Succinyl-L-ornithine + CO2 + 2 Ammonium in the cytosol. Succinylarginine dihydrolase (EC 3.5.3.23), encoded by astB [b1745].
- 2-Oxoglutarate + N2-Succinyl-L-ornithine → L-Glutamate + N2-Succinyl-L-glutamate 5-semialdehyde in the cytosol. Succinylornithine transaminase (EC 2.6.1.81), encoded by astC [b1748].
- H2O + N2-Succinyl-L-glutamate 5-semialdehyde + Nicotinamide adenine dinucleotide → N2-Succinyl-L-glutamate + 2 H+ + Nicotinamide adenine dinucleotide - reduced in the cytosol. Succinylglutamic semialdehyde dehydrogenase (EC 1.2.1.71), encoded by astD [b1746].
- N2-Succinyl-L-glutamate + H2O → L-Glutamate + Succinate in the cytosol. Succinylglutamate desuccinylase (EC 3.5.1.96), encoded by astE [b1744].
- Ornithine + H+ → Putrescine + CO2 in the cytosol. Ornithine Decarboxylase (EC 4.1.1.17), encoded by speC [b2965] or speF [b0693].
- H+ + S-Adenosyl-L-methionine → S-Adenosylmethioninamine + CO2 in the cytosol. Adenosylmethionine decarboxylase (EC 4.1.1.50), encoded by speD [b0120].
- 1,5-Diaminopentane + S-Adenosylmethioninamine → 5-Methylthioadenosine + H+ + N-3-aminopropyl-1,5-diaminopentane in the cytosol. Aminopropylcadaverine synthase (EC 2.5.1, 2.5.1.16), encoded by speE [b0121].
- H2O + L-Prolinylglycine → L-Proline + Glycine in the cytosol. Aminopeptidase (pro-gly), encoded by pepA [b4260] or pepD [b0237] or pepB [b2523] or pepN [b0932].
- H+ + L-Arginine → CO2 + Agmatine in the periplasm. Arginine decarboxylase (EC 4.1.1.19), encoded by speA [b2938].
- 2 ATP + Bicarbonate + H2O + L-Glutamine → Carbamoyl phosphate + L-Glutamate + 2 H+ + 2 ADP + Phosphate in the cytosol. Carbamoyl-phosphate synthase (glutamine-hydrolysing) (EC 6.3.5.5), encoded by carA [b0032] and carB [b0033].